SRR9220488.asm1 (Gibbons-Lab/2021_microbiome_course_data): Membrane bioenergetics
Organism: an organism or community that the file does not name
5 reactions and 16 genes.
The model file names no subsystems; reactions are grouped by the subsystem or pathway that their identifiers have in BiGG, VMH, KEGG or MetaCyc, so a group may be only a fragment of its pathway.

- 2 H+ [cytosol] + Menaquinol 7 [cytosol] + 0.5 O2 [cytosol] → H2O [cytosol] + 2 H+ [extracellular space] + Menaquinone 7 [cytosol]. Menaquinol oxidase  71 protons, encoded by (k141_573_43 and k141_573_44) or (k141_730_39 and k141_78_57) or (k141_393_44 and k141_393_45 and k141_730_39 and k141_78_57).
- 4 H+ [cytosol] + Menaquinol 7 [cytosol] + 0.5 O2 [cytosol] → H2O [cytosol] + 4 H+ [extracellular space] + Menaquinone 7 [cytosol]. Menauinol oxidase  72 protons, encoded by k141_573_43 and k141_573_44 and k141_573_45.
- FMN C17H19N4O9P + H+ + NADPH → Flavin mononucleotide reduced C17H21N4O9P + NADP+ in the cytosol. FMN reductase  NADPH dependent, encoded by k141_393_81.
- Farnesyl diphosphate + H2O + Protoheme → Heme O C49H56FeN4O5 + Diphosphate in the cytosol. Heme O synthase (EC 2.5.1.-), encoded by k141_573_41.
- 2 H+ [cytosol] + Menaquinol 7 [cytosol] + Nitrate [cytosol] → H2O [cytosol] + 2 H+ [extracellular space] + Menaquinone 7 [cytosol] + Nitrite [cytosol]. Nitrate reductase, encoded by k141_230_28 or (k141_230_28 and k141_381_194) or (k141_615_44 and k141_615_47 and k141_64_12) or (k141_615_45 and k141_615_46 and k141_615_47).

Genes: k141_573_43, k141_573_44, k141_730_39, k141_78_57, k141_393_44, k141_393_45, k141_573_45, k141_393_81, k141_573_41, k141_230_28, k141_381_194, k141_615_44, k141_615_47, k141_64_12, k141_615_45, k141_615_46